# De Novo Triacylglycerol Biosynthesis TG(21:0/14:0/10:0) (SMP0101046, PW102086)

Organism: Mus musculus
Category: Metabolic
Propagated by homology from PW027195

## Description
A triglyceride (TG, triacylglycerol, TAG, or triacylglyceride) is an ester derived from glycerol and three fatty acids. Triglycerides are the main constituents of body fat in humans and other animals, as well as vegetable fat. They are also present in the blood to enable the bidirectional transference of adipose fat and blood glucose from the liver, and are a major component of human skin oils (Wikipedia). De novo biosynthesis of triglycerides is also known as the phosphatidic acid pathway, and it is mainly associated with the liver and adipose tissue. All membrane-localized enzymes are coloured dark green in the image. First, dihydroxyacetone phosphate (or glycerone phosphate) from glycolysis is used by the cytosolic enzyme glycerol-3-phosphate dehydrogenase [NAD(+)] to synthesize sn-glycerol 3-phosphate. Second, the mitochondrial outer membrane enzyme glycerol-3-phosphate acyltransferase esterifies an acyl-group to the sn-1 position of sn-glycerol 3-phosphate to form 1-acyl-sn-glycerol 3-phosphate (lysophosphatidic acid or LPA). The next three steps are localized to the endoplasmic reticulum membrane. The enzyme 1-acyl-sn-glycerol-3-phosphate acyltransferase converts LPA into phosphatidic acid (1,2-diacyl-sn-glycerol 3-phosphate) by esterifying an acyl-group to the sn-2 position of the glycerol backbone. Next, magnesium-dependent phosphatidate phosphatase catalyzes the conversion of phosphatidic acid into diacylglycerol. Last, the enzyme diacylglycerol O-acyltransferase synthesizes triacylglycerol from diacylglycerol and a fatty acyl-CoA.

## Reactions
1. NADH + Dihydroxyacetone phosphate + Hydrogen Ion => NAD + Glycerol 3-phosphate; catalyst: Glycerol-3-phosphate dehydrogenase [NAD(+)], cytoplasmic (Gpd1)
2. Heneicosanoyl-CoA + Glycerol 3-phosphate => Coenzyme A + LPA(21:0/0:0); catalyst: Glycerol-3-phosphate acyltransferase 1, mitochondrial (Gpam)
3. Transport: LPA(21:0/0:0) [Mitochondrial Outer Membrane] => LPA(21:0/0:0) [Endoplasmic Reticulum Membrane]
4. LPA(21:0/0:0) + Tetradecanoyl-CoA => Coenzyme A + PA(21:0/14:0); catalyst: 1-acyl-sn-glycerol-3-phosphate acyltransferase beta (Agpat2)
5. Water + PA(21:0/14:0) => DG(21:0/14:0/0:0) + Phosphate; catalyst: Phosphatidate phosphatase LPIN1 (Lpin1)
6. DG(21:0/14:0/0:0) + Decanoyl-CoA => Coenzyme A + TG(21:0/14:0/10:0); catalyst: Diacylglycerol O-acyltransferase 1 (Dgat1)

## Linked pathways
Glycolysis via Dihydroxyacetone phosphate

## Proteins
Diacylglycerol O-acyltransferase 1 (Dgat1, Q9Z2A7); Glycerol-3-phosphate acyltransferase 1, mitochondrial (Gpam, Q61586); Phosphatidate phosphatase LPIN1 (Lpin1, Q91ZP3); 1-acyl-sn-glycerol-3-phosphate acyltransferase beta (Agpat2, Q8K3K7); Glycerol-3-phosphate dehydrogenase [NAD(+)], cytoplasmic (Gpd1, P13707)

## Metabolites
Coenzyme A; DG(21:0/14:0/0:0); Decanoyl-CoA; Dihydroxyacetone phosphate; Glycerol 3-phosphate; Heneicosanoyl-CoA; Hydrogen Ion; LPA(21:0/0:0); NAD; NADH; PA(21:0/14:0); Phosphate; TG(21:0/14:0/10:0); Tetradecanoyl-CoA; Water

## References
PMID 8944226